Pathway: Purine metabolism - Pseudomonas putida GB-1
KEGG pathway ppg00230
Organism: Pseudomonas putida GB-1 (Prokaryotes > Bacteria > other Gammaproteobacteria > Pseudomonas)
Derived from the reference map by orthology, which does not show that the pathway is active here.
Class: Metabolism > Nucleotide metabolism

De novo purine biosynthesis, PRPP + glutamine => IMP (module M00048, complete in this genome)
(1) 5-Phospho-alpha-D-ribose 1-diphosphate + L-Glutamine => 5-Phosphoribosylamine. 5-Phosphoribosylamine + Diphosphate + L-Glutamate <=> L-Glutamine + 5-Phospho-alpha-D-ribose 1-diphosphate + H2O (R01072, EC 2.4.2.14). Catalysed by amidophosphoribosyltransferase: PputGB1_1534.
(2) 5-Phosphoribosylamine => 5'-Phosphoribosylglycinamide. ATP + 5-Phosphoribosylamine + Glycine <=> ADP + Orthophosphate + 5'-Phosphoribosylglycinamide (R04144, EC 6.3.4.13). Catalysed by phosphoribosylamine---glycine ligase: PputGB1_4876.
(3) 5'-Phosphoribosylglycinamide => 5'-Phosphoribosyl-N-formylglycinamide. 10-Formyltetrahydrofolate + 5'-Phosphoribosylglycinamide <=> Tetrahydrofolate + 5'-Phosphoribosyl-N-formylglycinamide (R04325, EC 2.1.2.2). Catalysed by phosphoribosylglycinamide formyltransferase 1: PputGB1_1262. Alternatively: Formate + ATP + 5'-Phosphoribosylglycinamide <=> ADP + Orthophosphate + 5'-Phosphoribosyl-N-formylglycinamide (R06974, EC 6.3.1.21). Catalysed by phosphoribosylglycinamide formyltransferase 2: PputGB1_1062.
(4) 5'-Phosphoribosyl-N-formylglycinamide => 2-(Formamido)-N1-(5'-phosphoribosyl)acetamidine. ATP + 5'-Phosphoribosyl-N-formylglycinamide + L-Glutamine + H2O <=> ADP + Orthophosphate + 2-(Formamido)-N1-(5'-phosphoribosyl)acetamidine + L-Glutamate (R04463, EC 6.3.5.3). Catalysed by phosphoribosylformylglycinamidine synthase: PputGB1_1034.
(5) 2-(Formamido)-N1-(5'-phosphoribosyl)acetamidine => Aminoimidazole ribotide. ATP + 2-(Formamido)-N1-(5'-phosphoribosyl)acetamidine <=> ADP + Orthophosphate + Aminoimidazole ribotide (R04208, EC 6.3.3.1). Catalysed by phosphoribosylformylglycinamidine cyclo-ligase: PputGB1_1263.
(6) Aminoimidazole ribotide => 5-Carboxyamino-1-(5-phospho-D-ribosyl)imidazole. ATP + Aminoimidazole ribotide + HCO3- <=> ADP + Orthophosphate + 5-Carboxyamino-1-(5-phospho-D-ribosyl)imidazole (R07404, EC 6.3.4.18). Catalysed by 5-(carboxyamino)imidazole ribonucleotide synthase: PputGB1_5384.
(7) 5-Carboxyamino-1-(5-phospho-D-ribosyl)imidazole <=> 1-(5-Phospho-D-ribosyl)-5-amino-4-imidazolecarboxylate (R07405, EC 5.4.99.18). Catalysed by 5-(carboxyamino)imidazole ribonucleotide mutase: PputGB1_5385.
(8) 1-(5-Phospho-D-ribosyl)-5-amino-4-imidazolecarboxylate <=> 1-(5'-Phosphoribosyl)-5-amino-4-(N-succinocarboxamide)-imidazole. ATP + 1-(5-Phospho-D-ribosyl)-5-amino-4-imidazolecarboxylate + L-Aspartate <=> ADP + Orthophosphate + 1-(5'-Phosphoribosyl)-5-amino-4-(N-succinocarboxamide)-imidazole (R04591, EC 6.3.2.6). Catalysed by phosphoribosylaminoimidazole-succinocarboxamide synthase: PputGB1_4178.
(9) 1-(5'-Phosphoribosyl)-5-amino-4-(N-succinocarboxamide)-imidazole <=> 1-(5'-Phosphoribosyl)-5-amino-4-imidazolecarboxamide. 1-(5'-Phosphoribosyl)-5-amino-4-(N-succinocarboxamide)-imidazole <=> Fumarate + 1-(5'-Phosphoribosyl)-5-amino-4-imidazolecarboxamide (R04559, EC 4.3.2.2). Catalysed by adenylosuccinate lyase: PputGB1_3621.
(10) 1-(5'-Phosphoribosyl)-5-amino-4-imidazolecarboxamide => 1-(5'-Phosphoribosyl)-5-formamido-4-imidazolecarboxamide. 10-Formyltetrahydrofolate + 1-(5'-Phosphoribosyl)-5-amino-4-imidazolecarboxamide <=> Tetrahydrofolate + 1-(5'-Phosphoribosyl)-5-formamido-4-imidazolecarboxamide (R04560, EC 2.1.2.3). Catalysed by phosphoribosylaminoimidazolecarboxamide formyltransferase / IMP cyclohydrolase: PputGB1_4875.
(11) 1-(5'-Phosphoribosyl)-5-formamido-4-imidazolecarboxamide <=> IMP. IMP + H2O <=> 1-(5'-Phosphoribosyl)-5-formamido-4-imidazolecarboxamide (R01127, EC 3.5.4.10). Catalysed by phosphoribosylaminoimidazolecarboxamide formyltransferase / IMP cyclohydrolase: PputGB1_4875.

Adenine ribonucleotide degradation, AMP => Urate (module M00958, complete in this genome)
(1) AMP => IMP. Reaction R00181. No gene is listed for this step.
(2) IMP => Inosine. IMP + H2O <=> Inosine + Orthophosphate (R01126, EC 3.1.3.5, 3.1.3.-). Catalysed by 5'-nucleotidase: PputGB1_2015; 5'/3'-nucleotidase: PputGB1_1174; GMP/IMP 5'-nucleotidase: PputGB1_0284.
(3) From the substrate of step 1: AMP => Adenosine. AMP + H2O <=> Adenosine + Orthophosphate (R00183, EC 3.1.3.5). Catalysed by 5'-nucleotidase: PputGB1_2015; 5'/3'-nucleotidase: PputGB1_1174.
(4) Adenosine => Inosine. Adenosine + H2O <=> Inosine + Ammonia (R01560, EC 3.5.4.4). Catalysed by purine-nucleoside/S-methyl-5'-thioadenosine phosphorylase / adenosine deaminase: PputGB1_0670.
(5) Inosine <=> Hypoxanthine. Inosine + Orthophosphate <=> Hypoxanthine + alpha-D-Ribose 1-phosphate (R01863, EC 2.4.2.1). Catalysed by purine-nucleoside/S-methyl-5'-thioadenosine phosphorylase / adenosine deaminase: PputGB1_0670; purine/pyrimidine-nucleoside phosphorylase: PputGB1_3814.
(6) Hypoxanthine => Xanthine. Hypoxanthine + NAD+ + H2O <=> Xanthine + NADH + H+ (R01768, EC 1.17.1.4). Catalysed by xanthine dehydrogenase small subunit: PputGB1_3842; xanthine dehydrogenase large subunit: PputGB1_3843.
(7) Xanthine => Urate. Xanthine + NAD+ + H2O <=> Urate + NADH + H+ (R02103, EC 1.17.1.4). Catalysed by xanthine dehydrogenase small subunit: PputGB1_3842; xanthine dehydrogenase large subunit: PputGB1_3843.

Guanine ribonucleotide biosynthesis, IMP => GDP,GTP (module M00050, complete in this genome)
(1) IMP => Xanthosine 5'-phosphate. IMP + NAD+ + H2O <=> Xanthosine 5'-phosphate + NADH + H+ (R01130, EC 1.1.1.205). Catalysed by IMP dehydrogenase: PputGB1_1029.
(2) Xanthosine 5'-phosphate => GMP. ATP + Xanthosine 5'-phosphate + Ammonia <=> AMP + Diphosphate + GMP (R01230, EC 6.3.5.2). Catalysed by GMP synthase (glutamine-hydrolysing): PputGB1_1030. Alternatively: ATP + Xanthosine 5'-phosphate + L-Glutamine + H2O <=> AMP + Diphosphate + GMP + L-Glutamate (R01231, EC 6.3.5.2). Catalysed by GMP synthase (glutamine-hydrolysing): PputGB1_1030.
(3) GMP <=> GDP. ATP + GMP <=> ADP + GDP (R00332, EC 2.7.4.8). Catalysed by guanylate kinase: PputGB1_5344.
(4) GDP <=> GTP. ATP + GDP <=> ADP + GTP (R00330, EC 2.7.4.6). Catalysed by nucleoside-diphosphate kinase: PputGB1_0892.

Adenine ribonucleotide biosynthesis, IMP => ADP,ATP (module M00049, complete in this genome)
(1) IMP => N6-(1,2-Dicarboxyethyl)-AMP. GTP + IMP + L-Aspartate <=> GDP + Orthophosphate + N6-(1,2-Dicarboxyethyl)-AMP (R01135, EC 6.3.4.4). Catalysed by adenylosuccinate synthase: PputGB1_4941.
(2) N6-(1,2-Dicarboxyethyl)-AMP => AMP. N6-(1,2-Dicarboxyethyl)-AMP <=> Fumarate + AMP (R01083, EC 4.3.2.2). Catalysed by adenylosuccinate lyase: PputGB1_3621.
(3) AMP <=> ADP. ATP + AMP <=> 2 ADP (R00127, EC 2.7.4.3). Catalysed by adenylate kinase: PputGB1_1111.
(4) ADP <=> ATP. ATP + NDP <=> ADP + Nucleoside triphosphate (R00331, EC 2.7.4.6). Catalysed by nucleoside-diphosphate kinase: PputGB1_0892.

Deoxyribonucleotide biosynthesis, ADP/GDP/CDP/UDP => dATP/dGTP/dCTP/dUTP (module M00053, complete in this genome)
(1) ADP => dADP. dADP + Thioredoxin disulfide + H2O <=> Thioredoxin + ADP (R02017, EC 1.17.4.1). Catalysed by ribonucleoside-diphosphate reductase alpha chain: PputGB1_4236; ribonucleoside-diphosphate reductase beta chain: PputGB1_4238.
(2) dADP <=> dATP. ATP + dADP <=> ADP + dATP (R01137, EC 2.7.4.6). Catalysed by nucleoside-diphosphate kinase: PputGB1_0892.
(3) New starting compound: GDP => dGDP. dGDP + Thioredoxin disulfide + H2O <=> GDP + Thioredoxin (R02019, EC 1.17.4.1). Catalysed by ribonucleoside-diphosphate reductase alpha chain: PputGB1_4236; ribonucleoside-diphosphate reductase beta chain: PputGB1_4238.
(4) dGDP <=> dGTP. ATP + dGDP <=> ADP + dGTP (R01857, EC 2.7.4.6). Catalysed by nucleoside-diphosphate kinase: PputGB1_0892.
(5) New starting compound: CDP => dCDP. dCDP + Thioredoxin disulfide + H2O <=> Thioredoxin + CDP (R02024, EC 1.17.4.1). Catalysed by ribonucleoside-diphosphate reductase alpha chain: PputGB1_4236; ribonucleoside-diphosphate reductase beta chain: PputGB1_4238.
(6) dCDP => dCTP. ATP + dCDP <=> ADP + dCTP (R02326, EC 2.7.4.6). Catalysed by nucleoside-diphosphate kinase: PputGB1_0892.
(7) New starting compound: UDP => dUDP. dUDP + Thioredoxin disulfide + H2O <=> Thioredoxin + UDP (R02018, EC 1.17.4.1). Catalysed by ribonucleoside-diphosphate reductase alpha chain: PputGB1_4236; ribonucleoside-diphosphate reductase beta chain: PputGB1_4238.
(8) dUDP => dUTP. ATP + dUDP <=> ADP + dUTP (R02331, EC 2.7.4.6). Catalysed by nucleoside-diphosphate kinase: PputGB1_0892.

Guanine ribonucleotide degradation, GMP => Urate (module M00959, complete in this genome)
(1) GMP => Guanosine. GMP + H2O <=> Guanosine + Orthophosphate (R01227, EC 3.1.3.5, 3.1.3.-). Catalysed by 5'-nucleotidase: PputGB1_2015; 5'/3'-nucleotidase: PputGB1_1174; GMP/IMP 5'-nucleotidase: PputGB1_0284.
(2) Guanosine <=> Guanine. Guanosine + Orthophosphate <=> Guanine + alpha-D-Ribose 1-phosphate (R02147, EC 2.4.2.1). Catalysed by purine-nucleoside/S-methyl-5'-thioadenosine phosphorylase / adenosine deaminase: PputGB1_0670; purine/pyrimidine-nucleoside phosphorylase: PputGB1_3814.
(3) Guanine => Xanthine. Guanine + H2O <=> Xanthine + Ammonia (R01676, EC 3.5.4.3). Catalysed by guanine deaminase: PputGB1_3845.
(4) Xanthine => Urate. Reaction R02103 (PputGB1_3842, PputGB1_3843), as in step 7 of module M00958.

Purine degradation, xanthine => urea (module M00546, partly present)
(1) Xanthine => Urate. Reaction R02103 (PputGB1_3842, PputGB1_3843), as in step 7 of module M00958.
(2) Urate => 5-Hydroxyisourate. Reaction R02106 or R09514. No gene is listed for this step.
(3) 5-Hydroxyisourate => 5-Hydroxy-2-oxo-4-ureido-2,5-dihydro-1H-imidazole-5-carboxylate. 5-Hydroxyisourate + H2O <=> 5-Hydroxy-2-oxo-4-ureido-2,5-dihydro-1H-imidazole-5-carboxylate (R06601, EC 3.5.2.17). Catalysed by 5-hydroxyisourate hydrolase: PputGB1_3849.
(4) 5-Hydroxy-2-oxo-4-ureido-2,5-dihydro-1H-imidazole-5-carboxylate => (S)-Allantoin. 5-Hydroxy-2-oxo-4-ureido-2,5-dihydro-1H-imidazole-5-carboxylate <=> (S)-Allantoin + CO2 (R06604, EC 4.1.1.97). Catalysed by 2-oxo-4-hydroxy-4-carboxy-5-ureidoimidazoline decarboxylase: PputGB1_3851.
(5) (S)-Allantoin <=> Allantoate. (S)-Allantoin + H2O <=> Allantoate (R02425, EC 3.5.2.5). Catalysed by allantoinase: PputGB1_3850.
(6) Allantoate <=> Urea. Reaction R02422. No gene is listed for this step.

Further reactions
  D-Ribose 5-phosphate => 5-Phospho-alpha-D-ribose 1-diphosphate. ATP + D-Ribose 5-phosphate <=> AMP + 5-Phospho-alpha-D-ribose 1-diphosphate (R01049, EC 2.7.6.1). Catalysed by ribose-phosphate pyrophosphokinase: PputGB1_0766.
  1-(5'-Phosphoribosyl)-5-amino-4-imidazolecarboxamide <=> 5-Amino-4-imidazolecarboxyamide. 1-(5'-Phosphoribosyl)-5-amino-4-imidazolecarboxamide + Diphosphate <=> 5-Amino-4-imidazolecarboxyamide + 5-Phospho-alpha-D-ribose 1-diphosphate (R04378, EC 2.4.2.7). Catalysed by adenine phosphoribosyltransferase: PputGB1_3831.
  AMP => Adenine. AMP + H2O <=> Adenine + D-Ribose 5-phosphate (R00182, EC 3.2.2.4). Catalysed by AMP nucleosidase: PputGB1_4833; pyrimidine/purine-5'-nucleotide nucleosidase: PputGB1_2241.
  Adenine => Hypoxanthine. Adenine + H2O <=> Hypoxanthine + Ammonia (R01244, EC 3.5.4.2). Catalysed by adenine deaminase: PputGB1_0636.
  Hypoxanthine => IMP. IMP + Diphosphate <=> Hypoxanthine + 5-Phospho-alpha-D-ribose 1-diphosphate (R01132, EC 2.4.2.8). Catalysed by hypoxanthine phosphoribosyltransferase: PputGB1_0788.
  dAMP <=> dADP. ATP + dAMP <=> ADP + dADP (R01547, EC 2.7.4.3). Catalysed by adenylate kinase: PputGB1_1111.
  dAMP <=> Deoxyadenosine. dAMP + H2O <=> Deoxyadenosine + Orthophosphate (R02088, EC 3.1.3.5). Catalysed by 5'-nucleotidase: PputGB1_2015; 5'/3'-nucleotidase: PputGB1_1174.
  AMP <=> Adenine. AMP + Diphosphate <=> Adenine + 5-Phospho-alpha-D-ribose 1-diphosphate (R00190, EC 2.4.2.7). Catalysed by adenine phosphoribosyltransferase: PputGB1_3831.
  Adenosine <=> Adenine. Adenosine + Orthophosphate <=> Adenine + alpha-D-Ribose 1-phosphate (R01561, EC 2.4.2.1). Catalysed by purine-nucleoside/S-methyl-5'-thioadenosine phosphorylase / adenosine deaminase: PputGB1_0670; purine/pyrimidine-nucleoside phosphorylase: PputGB1_3814.
  Xanthine => Xanthosine 5'-phosphate. Xanthosine 5'-phosphate + Diphosphate <=> Xanthine + 5-Phospho-alpha-D-ribose 1-diphosphate (R02142, EC 2.4.2.22, 2.4.2.8). Catalysed by hypoxanthine phosphoribosyltransferase: PputGB1_0788; xanthine phosphoribosyltransferase: PputGB1_5317.
  Xanthosine 5'-phosphate => Xanthosine. Xanthosine 5'-phosphate + H2O <=> Xanthosine + Orthophosphate (R02719, EC 3.1.3.5). Catalysed by 5'-nucleotidase: PputGB1_2015; 5'/3'-nucleotidase: PputGB1_1174.
  Xanthosine <=> Xanthine. Xanthosine + Orthophosphate <=> Xanthine + alpha-D-Ribose 1-phosphate (R02297, EC 2.4.2.1). Catalysed by purine/pyrimidine-nucleoside phosphorylase: PputGB1_3814.
  (S)-Allantoin <=> (R)(-)-Allantoin (R03925, EC 5.1.99.3). Catalysed by allantoin racemase: PputGB1_3876.
  (S)-Ureidoglycine => (S)-Ureidoglycolate. (S)-Ureidoglycine + H2O <=> (S)-Ureidoglycolate + Ammonia (R05554, EC 3.5.3.26). Catalysed by (S)-ureidoglycine aminohydrolase: PputGB1_2396.
  (S)-Ureidoglycolate <=> Urea + Glyoxylate. (S)-Ureidoglycolate <=> Glyoxylate + Urea (R00776, EC 4.3.2.3). Catalysed by ureidoglycolate lyase: PputGB1_3852.
  Urea => HCO3- + Ammonia. Urea + 2 H2O <=> HCO3- + 2 Ammonia (R13420, EC 3.5.1.5). Catalysed by urease subunit alpha: PputGB1_2935; urease subunit beta: PputGB1_2936; urease subunit gamma: PputGB1_2937.
  Carbamoyl phosphate => HCO3- + Ammonia. ATP + Ammonia + HCO3- <=> ADP + Carbamoyl phosphate + H2O (R00150, EC 2.7.2.2). Catalysed by carbamate kinase: PputGB1_0998.
  P1,P4-Bis(5'-adenosyl)tetraphosphate => ADP. P1,P4-Bis(5'-adenosyl)tetraphosphate + H2O <=> 2 ADP (R00125, EC 3.6.1.41). Catalysed by bis(5'-nucleosyl)-tetraphosphatase (symmetrical): PputGB1_0430.
  ATP => AMP. ATP + H2O <=> AMP + Diphosphate (R00087, EC 3.6.1.9). Catalysed by nucleoside triphosphate diphosphatase: PputGB1_1258.
  ATP => 3',5'-Cyclic AMP. ATP <=> 3',5'-Cyclic AMP + Diphosphate (R00089, EC 4.6.1.1). Catalysed by adenylate cyclase, class 1: PputGB1_5283.
  3',5'-Cyclic AMP => AMP. 3',5'-Cyclic AMP + H2O <=> AMP (R00191, EC 3.1.4.53). Catalysed by 3',5'-cyclic-AMP phosphodiesterase: PputGB1_4970.
  Guanine => GMP. GMP + Diphosphate <=> Guanine + 5-Phospho-alpha-D-ribose 1-diphosphate (R01229, EC 2.4.2.22, 2.4.2.8). Catalysed by hypoxanthine phosphoribosyltransferase: PputGB1_0788; xanthine phosphoribosyltransferase: PputGB1_5317.
  dGTP => dGMP. dGTP + H2O <=> dGMP + Diphosphate (R01855, EC 3.6.1.-). Catalysed by XTP/dITP diphosphohydrolase: PputGB1_5150.
  dGMP <=> Deoxyguanosine. dGMP + H2O <=> Deoxyguanosine + Orthophosphate (R01968, EC 3.1.3.5). Catalysed by 5'-nucleotidase: PputGB1_2015; 5'/3'-nucleotidase: PputGB1_1174.
  dGMP <=> dGDP. ATP + dGMP <=> ADP + dGDP (R02090, EC 2.7.4.8). Catalysed by guanylate kinase: PputGB1_5344.
  N6-Succino-2-amino-2'-deoxyadenylate => dZMP. N6-Succino-2-amino-2'-deoxyadenylate <=> dZMP + Fumarate (R12851, EC 4.3.2.2). Catalysed by adenylosuccinate lyase: PputGB1_3621.
  dZMP => dZDP. dZMP + ATP <=> dZDP + ADP (R12852, EC 2.7.4.8). Catalysed by guanylate kinase: PputGB1_5344.
  dZDP => dZTP. dZDP + ATP <=> dZTP + ADP (R12853, EC 2.7.4.6). Catalysed by nucleoside-diphosphate kinase: PputGB1_0892.
  dGTP => Deoxyguanosine. dGTP + H2O <=> Deoxyguanosine + Triphosphate (R01856, EC 3.1.5.1). Catalysed by dGTPase: PputGB1_1644.
  GTP => GMP. GTP + H2O <=> GMP + Diphosphate (R00426, EC 3.6.1.9). Catalysed by nucleoside triphosphate diphosphatase: PputGB1_1258.
  GTP => Guanosine 3'-diphosphate 5'-triphosphate. ATP + GTP <=> AMP + Guanosine 3'-diphosphate 5'-triphosphate (R00429, EC 2.7.6.5). Catalysed by GTP pyrophosphokinase: PputGB1_1257; GTP diphosphokinase / guanosine-3',5'-bis(diphosphate) 3'-diphosphatase: PputGB1_5350.
  Guanosine 3'-diphosphate 5'-triphosphate <=> Guanosine 3',5'-bis(diphosphate). Guanosine 3'-diphosphate 5'-triphosphate + H2O <=> Guanosine 3',5'-bis(diphosphate) + Orthophosphate (R03409, EC 3.6.1.11, 3.6.1.40). Catalysed by exopolyphosphatase / guanosine-5'-triphosphate,3'-diphosphate pyrophosphatase: PputGB1_5277.
  Guanosine 3',5'-bis(diphosphate) <=> GDP. Guanosine 3',5'-bis(diphosphate) + H2O <=> GDP + Diphosphate (R00336, EC 3.1.7.2). Catalysed by GTP diphosphokinase / guanosine-3',5'-bis(diphosphate) 3'-diphosphatase: PputGB1_5350.
  GTP => 3',5'-Cyclic GMP. GTP <=> 3',5'-Cyclic GMP + Diphosphate (R00434, EC 4.6.1.1). Catalysed by adenylate cyclase, class 1: PputGB1_5283.
  IDP <=> ITP. ATP + IDP <=> ADP + ITP (R00722, EC 2.7.4.6). Catalysed by nucleoside-diphosphate kinase: PputGB1_0892.
  ITP => IMP. ITP + H2O <=> IMP + Diphosphate (R00720, EC 3.6.1.66). Catalysed by XTP/dITP diphosphohydrolase: PputGB1_5150; nucleoside triphosphate diphosphatase: PputGB1_1258.
  ADP-ribose => D-Ribose 5-phosphate. ADP-ribose + H2O <=> AMP + D-Ribose 5-phosphate (R01054, EC 3.6.1.13, 3.6.1.-). Catalysed by ADP-ribose diphosphatase: PputGB1_4972; ADP compounds hydrolase: PputGB1_0285.
  alpha-D-Ribose 1-phosphate <=> D-Ribose 5-phosphate (R01057, EC 5.4.2.2). Catalysed by phosphoglucomutase: PputGB1_2336; phosphomannomutase / phosphoglucomutase: PputGB1_5338.
  XTP => Xanthosine 5'-phosphate. XTP + H2O <=> Xanthosine 5'-phosphate + Diphosphate (R02720, EC 3.6.1.66). Catalysed by XTP/dITP diphosphohydrolase: PputGB1_5150.
  dIDP <=> dITP. ATP + dIDP <=> ADP + dITP (R03530, EC 2.7.4.6). Catalysed by nucleoside-diphosphate kinase: PputGB1_0892.
  dITP => 2'-Deoxyinosine 5'-phosphate. dITP + H2O <=> 2'-Deoxyinosine 5'-phosphate + Diphosphate (R03531, EC 3.6.1.66). Catalysed by XTP/dITP diphosphohydrolase: PputGB1_5150.
  3'-AMP => Adenosine. 3'-AMP + H2O <=> Adenosine + Orthophosphate (R01562, EC 3.1.3.6). Catalysed by 5'/3'-nucleotidase: PputGB1_1174.
  Guanosine 3'-phosphate => Guanosine. Guanosine 3'-phosphate + H2O <=> Guanosine + Orthophosphate (R02148, EC 3.1.3.6). Catalysed by 5'/3'-nucleotidase: PputGB1_1174.
  Sulfate => Adenylyl sulfate. ATP + Sulfate <=> Diphosphate + Adenylyl sulfate (R00529, EC 2.7.7.4). Catalysed by bifunctional enzyme CysN/CysC: PputGB1_4545; sulfate adenylyltransferase subunit 2: PputGB1_4546.
  Adenylyl sulfate => 3'-Phosphoadenylyl sulfate. ATP + Adenylyl sulfate <=> ADP + 3'-Phosphoadenylyl sulfate (R00509, EC 2.7.1.25). Catalysed by bifunctional enzyme CysN/CysC: PputGB1_4545.

Compounds on the reference map, across all species
ATP; ADP; CO2; Ammonia; AMP; GDP; Glycine; DNA; GTP; RNA; Glyoxylate; 3'-Phosphoadenylyl sulfate; Adenosine 3',5'-bisphosphate; Sulfate; L-Glutamine; ITP; Urea; IDP; D-Ribose 5-phosphate; 5-Phospho-alpha-D-ribose 1-diphosphate; IMP; dATP; GMP; Adenine; Carbamoyl phosphate; dADP; Oxalate; Adenosine; Adenylyl sulfate; Guanine; Hypoxanthine; dGTP; HCO3-; Inosine; ADP-ribose; Deoxyguanosine; dAMP; dGDP; dGMP; Urate; Xanthine; Guanosine; Allantoate; Deoxyadenosine; 3',5'-Cyclic AMP; (S)-Ureidoglycolate; alpha-D-Ribose 1-phosphate; Xanthosine 5'-phosphate; XTP; Oxalureate; 3',5'-Cyclic GMP; Guanosine 3',5'-bis(diphosphate); P1,P4-Bis(5'-adenosyl)tetraphosphate; P1,P4-Bis(5'-guanosyl) tetraphosphate; dIDP; dITP; 3'-AMP; Oxamate; Xanthosine; (S)-Ureidoglycine; (R)(-)-Allantoin; (S)-Allantoin; 2',3'-Cyclic AMP; N-Formiminoglycine; 5-Phosphoribosylamine; Aminoimidazole ribotide; Adenosine tetraphosphate; Inosine 5'-tetraphosphate; N6-(1,2-Dicarboxyethyl)-AMP; 5'-Phosphoribosylglycinamide; 5-Amino-4-imidazolecarboxyamide; 5'-Phosphoribosyl-N-formylglycinamide; P1,P4-Bis(5'-xanthosyl) tetraphosphate; Guanosine 3'-diphosphate 5'-triphosphate; 2-(Formamido)-N1-(5'-phosphoribosyl)acetamidine; 1-(5'-Phosphoribosyl)-5-amino-4-imidazolecarboxamide; 1-(5'-Phosphoribosyl)-5-formamido-4-imidazolecarboxamide; 1-(5-Phospho-D-ribosyl)-5-amino-4-imidazolecarboxylate; 1-(5'-Phosphoribosyl)-5-amino-4-(N-succinocarboxamide)-imidazole; 5-Aminoimidazole; Deoxyinosine; Urate-3-ribonucleoside; 5-Ureido-4-imidazole carboxylate; 5-Amino-4-imidazole carboxylate; Acetyl adenylate; Guanosine 3'-phosphate; 2',3'-Cyclic GMP; Imidazolone; 2'-Deoxyinosine 5'-phosphate; P1,P3-Bis(5'-adenosyl) triphosphate; 5'-Benzoylphosphoadenosine; 5'-Butyrylphosphoinosine; 5-Hydroxyisourate; 5-Hydroxy-2-oxo-4-ureido-2,5-dihydro-1H-imidazole-5-carboxylate; 5-Carboxyamino-1-(5-phospho-D-ribosyl)imidazole; N6-Succino-2-amino-2'-deoxyadenylate; dZMP; dZDP; dZTP; 8-Hydroxyadenine; 2,8-Dihydroxyadenine

Modules complete in this genome
  De novo purine biosynthesis, PRPP + glutamine => IMP (M00048)
  Adenine ribonucleotide biosynthesis, IMP => ADP,ATP (M00049)
  Guanine ribonucleotide biosynthesis, IMP => GDP,GTP (M00050)
  Deoxyribonucleotide biosynthesis, ADP/GDP/CDP/UDP => dATP/dGTP/dCTP/dUTP (M00053)
  PRPP biosynthesis, ribose-5P => PRPP (M00005)
  Guanine ribonucleotide degradation, GMP => Urate (M00959)
  Adenine ribonucleotide degradation, AMP => Urate (M00958)

Related pathways
  Pentose phosphate pathway; Arginine biosynthesis; Alanine, aspartate and glutamate metabolism; Glycine, serine and threonine metabolism; Histidine metabolism; Glyoxylate and dicarboxylate metabolism; Thiamine metabolism; Riboflavin metabolism; Folate biosynthesis
